R group synthesis in Homo sapiens
Subsystem of reconC (resendislab/Modeling_Heterogeneity_Cancer_Metabolism_MICOM), a genome-scale metabolic model of Homo sapiens. It holds 3 reactions.

reaction | equation | compartment | EC | gene rule | PMID
ARTFR12: R group artificial flux (C16:1) | FADH2(2-) [mitochondrion] + (E)-hexadec-2-enoyl-CoA(4-) [cytoplasm] + 4 proton [mitochondrion] -> FAD [mitochondrion] + fatty acyl-CoA [cytoplasm] | several | - | - | -
ARTCOAL3: R group coenzyme a ligase | water + fatty acyl-CoA -> 5 proton + coenzyme A(4-) + fatty acid anion | cytoplasm | - | - | -
ARTPLM3: R group to palmitate conversion | fatty acyl-CoA <-> palmitoyl-CoA(4-) + 4 proton | cytoplasm | - | - | -